Fatty acid metabolism - Butyrate-producing bacterium SM4/1
KEGG pathway bprm01212
Organism: Butyrate-producing bacterium SM4/1 (Prokaryotes > Bacteria > Clostridia > unclassified Eubacteriales)
Projected from a reference pathway through KEGG orthologs, so not all of it need apply to this organism.
Only part of this genome's gene assignments is listed here.
Class: Pathway map

[Fatty acid biosynthesis, elongation (module M00083, complete in this genome)]
1. Acetyl-[acyl-carrier protein] + Malonyl-[acyl-carrier protein] => Acetoacetyl-[acp]. Acetyl-[acyl-carrier protein] + Malonyl-[acyl-carrier protein] <=> Acetoacetyl-[acp] + CO2 + Acyl-carrier protein (R04355, EC 2.3.1.179). Catalysed by 3-oxoacyl-[acyl-carrier-protein] synthase II: CL3_09790.
2. Acetoacetyl-[acp] => (3R)-3-Hydroxybutanoyl-[acyl-carrier protein]. Reaction R04533.
3. (3R)-3-Hydroxybutanoyl-[acyl-carrier protein] => But-2-enoyl-[acyl-carrier protein]. (3R)-3-Hydroxybutanoyl-[acyl-carrier protein] <=> But-2-enoyl-[acyl-carrier protein] + H2O (R04428, EC 4.2.1.59). Catalysed by 3-hydroxyacyl-[acyl-carrier-protein] dehydratase: CL3_09810.
4. But-2-enoyl-[acyl-carrier protein] => Butyryl-[acp]. Butyryl-[acp] + NAD+ <=> But-2-enoyl-[acyl-carrier protein] + NADH + H+ (R04429, EC 1.3.1.9). Catalysed by enoyl-[acyl-carrier protein] reductase II: CL3_09750.
5. Butyryl-[acp] + Malonyl-[acyl-carrier protein] => 3-Oxohexanoyl-[acp]. Butyryl-[acp] + Malonyl-[acyl-carrier protein] <=> 3-Oxohexanoyl-[acp] + CO2 + Acyl-carrier protein (R04952, EC 2.3.1.179). Catalysed by 3-oxoacyl-[acyl-carrier-protein] synthase II: CL3_09790.
6. 3-Oxohexanoyl-[acp] => (3R)-3-Hydroxyhexanoyl-[acyl-carrier protein]. Reaction R04953.
7. (3R)-3-Hydroxyhexanoyl-[acyl-carrier protein] => trans-Hex-2-enoyl-[acp]. (3R)-3-Hydroxyhexanoyl-[acyl-carrier protein] <=> trans-Hex-2-enoyl-[acp] + H2O (R04954, EC 4.2.1.59). Catalysed by 3-hydroxyacyl-[acyl-carrier-protein] dehydratase: CL3_09810.
8. trans-Hex-2-enoyl-[acp] => Hexanoyl-[acp]. Hexanoyl-[acp] + NAD+ <=> trans-Hex-2-enoyl-[acp] + NADH + H+ (R04955, EC 1.3.1.9). Catalysed by enoyl-[acyl-carrier protein] reductase II: CL3_09750.
9. Hexanoyl-[acp] + Malonyl-[acyl-carrier protein] => 3-Oxooctanoyl-[acp]. Hexanoyl-[acp] + Malonyl-[acyl-carrier protein] <=> 3-Oxooctanoyl-[acp] + CO2 + Acyl-carrier protein (R04957, EC 2.3.1.179). Catalysed by 3-oxoacyl-[acyl-carrier-protein] synthase II: CL3_09790.
10. 3-Oxooctanoyl-[acp] => (3R)-3-Hydroxyoctanoyl-[acyl-carrier protein]. Reaction R04536.
11. (3R)-3-Hydroxyoctanoyl-[acyl-carrier protein] => trans-Oct-2-enoyl-[acp]. (3R)-3-Hydroxyoctanoyl-[acyl-carrier protein] <=> trans-Oct-2-enoyl-[acp] + H2O (R04537, EC 4.2.1.59). Catalysed by 3-hydroxyacyl-[acyl-carrier-protein] dehydratase: CL3_09810.
12. trans-Oct-2-enoyl-[acp] => Octanoyl-[acp]. Octanoyl-[acp] + NAD+ <=> trans-Oct-2-enoyl-[acp] + NADH + H+ (R04958, EC 1.3.1.9). Catalysed by enoyl-[acyl-carrier protein] reductase II: CL3_09750.
13. Octanoyl-[acp] + Malonyl-[acyl-carrier protein] => 3-Oxodecanoyl-[acp]. Octanoyl-[acp] + Malonyl-[acyl-carrier protein] <=> 3-Oxodecanoyl-[acp] + CO2 + Acyl-carrier protein (R04960, EC 2.3.1.179). Catalysed by 3-oxoacyl-[acyl-carrier-protein] synthase II: CL3_09790.
14. 3-Oxodecanoyl-[acp] => (3R)-3-Hydroxydecanoyl-[acyl-carrier protein]. Reaction R04534.
15. (3R)-3-Hydroxydecanoyl-[acyl-carrier protein] => trans-Dec-2-enoyl-[acp]. (3R)-3-Hydroxydecanoyl-[acyl-carrier protein] <=> trans-Dec-2-enoyl-[acp] + H2O (R04535, EC 4.2.1.59). Catalysed by 3-hydroxyacyl-[acyl-carrier-protein] dehydratase: CL3_09810.
16. trans-Dec-2-enoyl-[acp] => Decanoyl-[acp]. Decanoyl-[acp] + NAD+ <=> trans-Dec-2-enoyl-[acp] + NADH + H+ (R04961, EC 1.3.1.9). Catalysed by enoyl-[acyl-carrier protein] reductase II: CL3_09750.
17. Decanoyl-[acp] + Malonyl-[acyl-carrier protein] => 3-Oxododecanoyl-[acp]. Decanoyl-[acp] + Malonyl-[acyl-carrier protein] <=> 3-Oxododecanoyl-[acp] + CO2 + Acyl-carrier protein (R04963, EC 2.3.1.179). Catalysed by 3-oxoacyl-[acyl-carrier-protein] synthase II: CL3_09790.
18. 3-Oxododecanoyl-[acp] => (3R)-3-Hydroxydodecanoyl-[acyl-carrier protein]. Reaction R04964.
19. (3R)-3-Hydroxydodecanoyl-[acyl-carrier protein] => trans-Dodec-2-enoyl-[acp]. (3R)-3-Hydroxydodecanoyl-[acyl-carrier protein] <=> trans-Dodec-2-enoyl-[acp] + H2O (R04965, EC 4.2.1.59). Catalysed by 3-hydroxyacyl-[acyl-carrier-protein] dehydratase: CL3_09810.
20. trans-Dodec-2-enoyl-[acp] => Dodecanoyl-[acyl-carrier protein]. Dodecanoyl-[acyl-carrier protein] + NAD+ <=> trans-Dodec-2-enoyl-[acp] + NADH + H+ (R04724, EC 1.3.1.9). Catalysed by enoyl-[acyl-carrier protein] reductase II: CL3_09750.
21. Dodecanoyl-[acyl-carrier protein] + Malonyl-[acyl-carrier protein] => 3-Oxotetradecanoyl-[acp]. Dodecanoyl-[acyl-carrier protein] + Malonyl-[acyl-carrier protein] <=> 3-Oxotetradecanoyl-[acp] + CO2 + Acyl-carrier protein (R04726, EC 2.3.1.179). Catalysed by 3-oxoacyl-[acyl-carrier-protein] synthase II: CL3_09790.
22. 3-Oxotetradecanoyl-[acp] => (3R)-3-Hydroxytetradecanoyl-[acyl-carrier protein]. Reaction R04566.
23. (3R)-3-Hydroxytetradecanoyl-[acyl-carrier protein] => trans-Tetradec-2-enoyl-[acp]. (3R)-3-Hydroxytetradecanoyl-[acyl-carrier protein] <=> trans-Tetradec-2-enoyl-[acp] + H2O (R04568, EC 4.2.1.59). Catalysed by 3-hydroxyacyl-[acyl-carrier-protein] dehydratase: CL3_09810.
24. trans-Tetradec-2-enoyl-[acp] => Tetradecanoyl-[acp]. Tetradecanoyl-[acp] + NAD+ <=> trans-Tetradec-2-enoyl-[acp] + NADH + H+ (R04966, EC 1.3.1.9). Catalysed by enoyl-[acyl-carrier protein] reductase II: CL3_09750.
25. Tetradecanoyl-[acp] + Malonyl-[acyl-carrier protein] => 3-Oxohexadecanoyl-[acp]. Tetradecanoyl-[acp] + Malonyl-[acyl-carrier protein] <=> 3-Oxohexadecanoyl-[acp] + CO2 + Acyl-carrier protein (R04968, EC 2.3.1.179). Catalysed by 3-oxoacyl-[acyl-carrier-protein] synthase II: CL3_09790.
26. 3-Oxohexadecanoyl-[acp] => (3R)-3-Hydroxypalmitoyl-[acyl-carrier protein]. Reaction R04543.
27. (3R)-3-Hydroxypalmitoyl-[acyl-carrier protein] => trans-Hexadec-2-enoyl-[acp]. (3R)-3-Hydroxypalmitoyl-[acyl-carrier protein] <=> trans-Hexadec-2-enoyl-[acp] + H2O (R04544, EC 4.2.1.59). Catalysed by 3-hydroxyacyl-[acyl-carrier-protein] dehydratase: CL3_09810.
28. trans-Hexadec-2-enoyl-[acp] => Hexadecanoyl-[acp]. Hexadecanoyl-[acp] + NAD+ <=> trans-Hexadec-2-enoyl-[acp] + NADH + H+ (R04969, EC 1.3.1.9). Catalysed by enoyl-[acyl-carrier protein] reductase II: CL3_09750.

[Further reactions]
Hexanoyl-CoA => trans-Hex-2-enoyl-CoA. Hexanoyl-CoA + FAD <=> trans-Hex-2-enoyl-CoA + FADH2 (R04751, EC 1.3.8.1). Catalysed by butyryl-CoA dehydrogenase: CL3_07570.
Butanoyl-CoA <=> Crotonoyl-CoA. Butanoyl-CoA + FAD <=> FADH2 + Crotonoyl-CoA (R01175, EC 1.3.8.1). Catalysed by butyryl-CoA dehydrogenase: CL3_07570.
Acetyl-CoA => Malonyl-CoA. ATP + Acetyl-CoA + HCO3- <=> ADP + Orthophosphate + Malonyl-CoA (R00742, EC 6.4.1.2). Catalysed by acetyl-CoA carboxylase biotin carboxyl carrier protein: CL3_09800.
Hexadecanoyl-[acp] => 3-Oxostearoyl-[acp]. Hexadecanoyl-[acp] + Malonyl-[acyl-carrier protein] <=> 3-Oxostearoyl-[acp] + Acyl-carrier protein + CO2 (R07762, EC 2.3.1.179). Catalysed by 3-oxoacyl-[acyl-carrier-protein] synthase II: CL3_09790.
(3R)-3-Hydroxyoctadecanoyl-[acyl-carrier protein] => (2E)-Octadecenoyl-[acp]. (3R)-3-Hydroxyoctadecanoyl-[acyl-carrier protein] <=> (2E)-Octadecenoyl-[acp] + H2O (R07764, EC 2.3.1.-, 4.2.1.-). Catalysed by 3-hydroxyacyl-[acyl-carrier-protein] dehydratase: CL3_09810.
(2E)-Octadecenoyl-[acp] => Octadecanoyl-[acyl-carrier protein]. (2E)-Octadecenoyl-[acp] + NADH + H+ <=> Octadecanoyl-[acyl-carrier protein] + NAD+ (R07765, EC 1.3.1.9). Catalysed by enoyl-[acyl-carrier protein] reductase II: CL3_09750.

[Modules complete in this genome]
Fatty acid biosynthesis, elongation (M00083)
